Cardiolipin Biosynthesis CL(18:3(6Z,9Z,12Z)/20:3(8Z,11Z,14Z)/20:4(5Z,8Z,11Z,14Z)/20:4(5Z,8Z,11Z,14Z)) (SMP0086493, PW087512)

Organism: Caenorhabditis elegans
Category: Metabolite Pathway / Metabolic

Description
Cardiolipin (CL) is an important component of the inner mitochondrial membrane where it constitutes about 20% of the total lipid composition. It is essential for the optimal function of numerous enzymes that are involved in mitochondrial energy metabolism (Wikipedia). Cardiolipin biosynthesis occurs mainly in the mitochondria, but there also exists an alternative synthesis route for CDP-diacylglycerol that takes place in the endoplasmic reticulum. This second route may supplement this pathway. All membrane-localized enzymes are coloured dark green in the image. First, dihydroxyacetone phosphate (or glycerone phosphate) from glycolysis is used by the cytosolic enzyme glycerol-3-phosphate dehydrogenase [NAD(+)] to synthesize sn-glycerol 3-phosphate. Second, the mitochondrial outer membrane enzyme glycerol-3-phosphate acyltransferase esterifies an acyl-group to the sn-1 position of sn-glycerol 3-phosphate to form 1-acyl-sn-glycerol 3-phosphate (lysophosphatidic acid or LPA). Third, the enzyme 1-acyl-sn-glycerol-3-phosphate acyltransferase converts LPA into phosphatidic acid (PA or 1,2-diacyl-sn-glycerol 3-phosphate) by esterifying an acyl-group to the sn-2 position of the glycerol backbone. PA is then transferred to the inner mitochondrial membrane to continue cardiolipin synthesis. Fourth, magnesium-dependent phosphatidate cytidylyltransferase catalyzes the conversion of PA into CDP-diacylglycerol. Fifth, CDP-diacylglycerol--glycerol-3-phosphate 3-phosphatidyltransferase synthesizes phosphatidylglycerophosphate (PGP). Sixth, phosphatidylglycerophosphatase and protein-tyrosine phosphatase dephosphorylates PGP to form phosphatidylglycerol (PG). Last, cardiolipin synthase catalyzes the synthesis of cardiolipin by transferring a phosphatidyl group from a second CDP-diacylglycerol to PG.

Steps
1. NADH + Dihydroxyacetone phosphate + Hydrogen Ion => NAD + Glycerol 3-phosphate; catalyst: Glycerol-3-phosphate dehydrogenase [NAD(+)], cytoplasmic (gpdh-2)
2. gamma-Linolenoyl-CoA + Glycerol 3-phosphate => Coenzyme A + LPA(18:3(6Z,9Z,12Z)/0:0); catalyst: Probable glycerol-3-phosphate acyltransferase, mitochondrial (acl-6)
3. Dihomo-gamma-Linolenoyl-CoA + LPA(18:3(6Z,9Z,12Z)/0:0) => Coenzyme A + PA(18:3(6Z,9Z,12Z)/20:3(8Z,11Z,14Z)); catalyst: Putative 1-acyl-sn-glycerol-3-phosphate acyltransferase acl-1 (acl-1)
4. Transport: PA(18:3(6Z,9Z,12Z)/20:3(8Z,11Z,14Z)) [Mitochondrial Outer Membrane] => PA(18:3(6Z,9Z,12Z)/20:3(8Z,11Z,14Z)) [Mitochondrial Inner Membrane]
5. PA(18:3(6Z,9Z,12Z)/20:3(8Z,11Z,14Z)) + Cytidine triphosphate => Pyrophosphate + CDP-DG(18:3(6Z,9Z,12Z)/20:3(8Z,11Z,14Z)); catalyst: Phosphatidate cytidylyltransferase (cdgs-1); EC 2.7.7.41
6. CDP-DG(18:3(6Z,9Z,12Z)/20:3(8Z,11Z,14Z)) + Glycerol 3-phosphate => Cytidine monophosphate + PGP(18:3(6Z,9Z,12Z)/20:3(8Z,11Z,14Z)); catalyst: CDP-diacylglycerol--glycerol-3-phosphate 3-phosphatidyltransferase (pgs-1); EC 2.7.8.5
7. Water + PGP(18:3(6Z,9Z,12Z)/20:3(8Z,11Z,14Z)) => PG(18:3(6Z,9Z,12Z)/20:3(8Z,11Z,14Z)) + Phosphate; catalyst: Uncharacterized protein (F13D11.3)
8. PG(18:3(6Z,9Z,12Z)/20:3(8Z,11Z,14Z)) + CDP-DG(20:4(5Z,8Z,11Z,14Z)/20:4(5Z,8Z,11Z,14Z)) => Cytidine monophosphate + CL(18:3(6Z,9Z,12Z)/20:3(8Z,11Z,14Z)/20:4(5Z,8Z,11Z,14Z)/20:4(5Z,8Z,11Z,14Z)); catalyst: Probable cardiolipin synthase (CMP-forming) (crls-1)

Linked pathways
Glycolysis via Dihydroxyacetone phosphate

Proteins
Probable glycerol-3-phosphate dehydrogenase 2 (gpdh-2, P34517); Probable cardiolipin synthase (CMP-forming) (crls-1, O01916); Uncharacterized protein (F13D11.3, Q19388); CDP-diacylglycerol--glycerol-3-phosphate 3-phosphatidyltransferase (pgs-1, Q9BL79); Phosphatidate cytidylyltransferase (cdgs-1, P53439); Putative 1-acyl-sn-glycerol-3-phosphate acyltransferase acl-1 (acl-1, Q93841); Probable glycerol-3-phosphate acyltransferase, mitochondrial (acl-6, Q22949)

Metabolites
CDP-DG(18:3(6Z,9Z,12Z)/20:3(8Z,11Z,14Z)); CDP-DG(20:4(5Z,8Z,11Z,14Z)/20:4(5Z,8Z,11Z,14Z)); CL(18:3(6Z,9Z,12Z)/20:3(8Z,11Z,14Z)/20:4(5Z,8Z,11Z,14Z)/20:4(5Z,8Z,11Z,14Z)); Coenzyme A; Cytidine monophosphate; Cytidine triphosphate; Dihomo-gamma-Linolenoyl-CoA; Dihydroxyacetone phosphate; Glycerol 3-phosphate; Hydrogen Ion; LPA(18:3(6Z,9Z,12Z)/0:0); NAD; NADH; PA(18:3(6Z,9Z,12Z)/20:3(8Z,11Z,14Z)); PG(18:3(6Z,9Z,12Z)/20:3(8Z,11Z,14Z)); PGP(18:3(6Z,9Z,12Z)/20:3(8Z,11Z,14Z)); Phosphate; Pyrophosphate; Water; gamma-Linolenoyl-CoA

References
PMID 22409430, PMID 28978773, PMID 26121959, PMID 7906398, PMID 9851916, PMID 24449268